One subsystem of Gut microbiome atlas model msp_0527, a genome-scale metabolic model of [Clostridium] sp. CAG:307 (metagenomic species pangenome msp_0527): 5 reactions.
The model file names no subsystems; reactions are grouped by the subsystem or pathway that their identifiers have in BiGG, VMH, KEGG or MetaCyc, so a group may be only a fragment of its pathway.

reaction | equation | compartment | EC | gene rule | PMID
aldose reductase (methylglyoxal) | NADPH + H+ + 2-Oxopropanal → NADP + Acetol | cytosol | 1.1.1.- | - | -
Acetyl-CoA:formate C-acetyltransferase | CoA + 2-Oxobutyrate → Formate + Propionyl-CoA | cytosol | 2.3.1.54 | - | -
acetyl-CoA:phosphate acetyltransferase | Phosphate + H+ + Propionyl-CoA ⇌ CoA + Propionyl phosphate | cytosol | 2.3.1.8 | - | -
ATP:acetate phosphotransferase | ADP + Propionyl phosphate → ATP + H+ + Propionate | cytosol | 2.7.2.1, 2.7.2.15 | - | -
Propanoyl-CoA:(acceptor) 2,3-oxidoreductase | Propionyl-CoA + Electron-transferring flavoprotein ⇌ Acrylyl-CoA + Reduced electron-transferring flavoprotein | cytosol | 1.3.99.3 | - | -

Subsystem: Propanoate metabolism